One subsystem of AGORA2 Escherichia coli KTE145, a genome-scale metabolic model of Escherichia coli KTE145, version 2.01: 576 reactions and 111 genes.

- ATP + H2O => ADP + H+ + phosphate in the cytosol. Demand for ATP, Cytosolic, no gene assigned.
- => DNA replication in the cytosol. DNA replication, encoded by WK5_RS01895 and WK5_RS02585 and unknown gene and WK5_RS19160 and (WK5_RS03780 or WP_000072067.1) and unknown gene and WK5_RS10390 and WK5_RS21325 and (WP_000918828.1 or WK5_RS06985) and WK5_RS07250 and WK5_RS03770 and unknown gene and WK5_RS07165 and (WP_001295576.1 or WK5_RS15905) and WK5_RS19940 and unknown gene and (WK5_RS03765 or WP_000059111.1) and WK5_RS03250 and unknown gene and (WP_001281253.1 or WK5_RS11310) and WK5_RS16990 and unknown genes.
- => Protein biosynthesis in the cytosol. Protein biosynthesis, encoded by WK5_RS06515 and WK5_RS05805 and WK5_RS01095 and WK5_RS17040 and WK5_RS05755 and WK5_RS21305 and WK5_RS13475 and WK5_RS17955 and WK5_RS04115 and WK5_RS05465 and WK5_RS05830 and WK5_RS05795 and WK5_RS22120 and WK5_RS14230 and WK5_RS09525 and WK5_RS02320 and WK5_RS05825 and WK5_RS05855 and WK5_RS05850 and WK5_RS06230 and WK5_RS06990 and WK5_RS06410 and WK5_RS04120 and WK5_RS05785 and WK5_RS05770 and WK5_RS14220 and WK5_RS05760 and (WK5_RS05865 or WK5_RS20865) and WK5_RS05790 and WK5_RS05815 and WK5_RS05820 and WK5_RS05810 and WK5_RS06415 and WK5_RS10445 and WK5_RS14215 and WK5_RS05875 and WK5_RS05780 and WK5_RS05800 and (WK5_RS08065 or WK5_RS01505) and WK5_RS21400 and WK5_RS05870 and WK5_RS05845 and WK5_RS05655 and unknown gene and WK5_RS05880 and WK5_RS05840 and WK5_RS14210 and WK5_RS05775 and WK5_RS05765 and WK5_RS04480 and WK5_RS01105 and WK5_RS05835 and WK5_RS04475 and WK5_RS09060 and unknown gene and WK5_RS22130 and WK5_RS17790 and WK5_RS19560 and (WK5_RS02580 or WK5_RS20860) and WK5_RS14225 and WK5_RS19150 and WK5_RS03760 and WK5_RS05650 and WK5_RS13525 and unknown gene and WK5_RS09965 and WK5_RS02325 and (WK5_RS05925 or WP_000004421.1) and WK5_RS11890 and WK5_RS00815 and WK5_RS14615 and WK5_RS06225 and unknown gene and WK5_RS05890 and WK5_RS09540 and WK5_RS01090 and WK5_RS02315.
- => RNA transcription in the cytosol. RNA transcription, encoded by unknown genes and WK5_RS02305 and unknown gene and WK5_RS09730 and (WK5_RS06980 or WP_000437380.1) and WK5_RS02310 and (WK5_RS03755 or WP_000239730.1) and (WK5_RS06495 or WP_001031057.1) and WK5_RS10860 and WK5_RS05885 and WK5_RS07035 and WK5_RS09535.
Boundary reactions, cytosol, leaves the system: 4-Hydroxy-benzyl alcohol; 5-deoxyribose; 5-Methylthio-D-ribose; S-Adenosyl-4-methylthio-2-oxobutanoate; glycolaldehyde; Hydroquinone; Sodium; Biotin; 5-Deoxyadenosine; glycine betaine; KDO(2)-lipid IV(A) with laurate; [ThiS protein].
Boundary reactions, cytosol, both ways: 4,5-dihydroxy-2,3-pentanedione; Produced biomass; 5,6-Dimethylbenzimidazole; Sulfur; Thiocarboxy-[ThiS protein].
Boundary reactions, extracellular space, both ways: 1,5-Diaminopentane; 1-hydroxy S-ibuprofen; 1-hydroxy S-ibuprofen-glucuronide; 1-OH-midazolam-glucuronide; 1-OH-midazolam; 2-Dehydro-3-deoxy-D-gluconate; 2-Demethylmenaquinone 8; 2-hydroxy-atorvastatin-acid / ortho-hydroxy-atorvastatin acid; 2-hydroxy-atorvastatin-acyl-glucuronide; 2-hydroxy-atorvastatin-lactone / ortho-hydroxy-atorvastatin lactone; 2-hydroxy-atorvastatin-lactone-glucuronide; 2-hydroxy-S-ibuprofen; 2-hydroxy S-ibuprofen-glucuronide; 2-Hydroxyphenylacetate; 2-Oxobutanoate; 2-Hydroxycarbamazepine; 2-Hydroxy Carbamazepine Glucuronide; 2-Hydroxymetronidazole; 2-Hydroxymetronidazole Glucuronide; 3-hydroxy S-ibuprofen; 3-hydroxy S-ibuprofen-glucuronide; 3-methoxy-acetaminophen; 3-Hydroxycarbamazepine; 3-Hydroxy Carbamazepine Glucuronide; 3-Hydroxydesloratadine; 3-Hydroxydesloratadine Glucuronide; 3-Hydroxy N-Desethylamiodarone (3-Hydroxy_MDEA) (M8); 3-Hydroxy N-Desethylamiodarone Glucuronide (3-Hydroxy_MDEA_Glc) (M15); 3-Hydroxymorphinan; 3-Hydroxymorphinan O-Glucuronide; 4-Aminobutanoate; 4-Aminobenzoate; 4-Dehydroxytempol; 4-Dehydroxytempol 1-O-Glucuronide; 4-OH-midazolam-glucuronide; 4-Hydroxydiclofenac; 4-Hydroxydiclofenac Glucuronide; 4-Hydroxybenzyl Ketoprofen; 4-Hydroxybenzyl Ketoprofen Glucuronide; 4-Hydroxy Levamisole (M1); 4-Hydroxy Levamisole Glucuronide; 4-Hydroxymethamphetamine; 4-Hydroxymethamphetamine Glucuronide; 4-Hydroxypropanolol; 4-Hydroxypropranolol Glucuronide; 4-Hydroxytriazolam; 4-Hydroxy Triazolam Glucuronide; 4-Hydroxyvoriconazole; 4-Hydroxyvoriconazole Glucuronide; 4-OH-midazolam; 5-Aminosalicylic Acid (Mesalamine); 5-Fluorouracil; 5-Methyltetrahydrofolate; 5-Hydroxy-Sulfapyridine; 5-Hydroxy-Sulfapyridine-O-Glucuronide; 5-hydroxy-fluvastatin; 5-hydroxy-fluvastatin-glucuronide; 6-beta-OH-gliclazide; 6-beta-OH-gliclazide-glucuronide; 6-hydroxy-fluvastatin; 6-hydroxy-fluvastatin-glucuronide; 7-Aminoclonazepam; 7-beta-OH-gliclazide; 7-beta-OH-gliclazide-glucuronide; 7-Dehydrochenodeoxycholate; 3alpha,12alpha-Dihydroxy-7-oxo-5beta-cholanate; 7-hydroxy-Efavirenz; 7-hydroxy-Efavirenz Glucuronide; 8,14-Dihydroxyefavirenz; 8,14-Dihydroxyefavirenz Glucuronide; 8-hydroxy-Efavirenz; 8-hydroxy-Efavirenz Glucuronide; chenodeoxycholate; L-cysteate(1-); N-Hydroxylated Phenacetin; N-Hydroxylated Phenacetin Glucuronide; R-6-Hydroxywarfarin; R-6-Hydroxywarfarin Glucuronate; R-7-Hydroxywarfarin; R-7-Hydroxy Warfarin Glucuronate; R-8-Hydroxywarfarin; R-8-Hydroxywarfarin Glucuronate; S-4-Hydroxywarfarin; S-4-Hydroxywarfarin Glucuronate; S-6-Hydroxywarfarin; S-6-Hydroxywarfarin Glucuronate; Acetate; N-Acetyl-5-Aminosalicylic Acid; Acetyl 4-Aminobenzoylglycine; Acetyl 4-Aminobenzoylglycine Glucuronide; Acetoacetate; Acetaldehyde; N-acetyl-D-glucosamine; N-Acetylisoniazid; acetaminophen/ paracetamol; Acetaminophen Glucuronide; Acetaminophen glucuronide; Adenosine; Adenosylcobalamin; 2-Oxoglutarate; D-alanine; L-alanine; L-alanyl-L-aspartate; L-alanyl-L-glutamine; L-alanyl-L-glutamate; L-alanylglycine; L-alanyl-L-histidine; L-alanyl-L-leucine; L-alanyl-L-threonine; Allantoin; 4-Hydroxyalprazolam; 4-Hydroxyalprazolam Glucuronide; Alpha-Hydroxyalprazolam; Alpha-Hydroxyalprazolam Glucuronide; Desmethylalfentanil (AM14); Desmethylalfentanil Glucuronide (AM14 Glucuronide); AM1c (cyclosporine); AM1c-glucuronide (cyclosporine); N-(4-Hydroxyphenyl)Propanamide (AM5); N-(4-Hydroxyphenyl)Propanamide Glucuronide (AM5 Glucuronide); Desmethylnoralfentanil (AM6); Desmethylnoralfentanil Glucuronide (AM6 Glucuronide); Amiodarone; Carboxylamiodarone (M12); Carboxylamiodarone Glucuronide (M19); Amiodarone Glucuronide (M16); 4-Aminobenzoylglycine; 4-Aminobenzoylglycine Glucuronide; Oxidation Product Of M3 M6; Amantadine M6 Glucuronide; 7-Amino Nitrozepam; L-arabinose; Arbutin; L-arginine; L-asparagine; L-aspartate; atorvastatin-acid; atorvastatin-acyl-glucuronide / G2; atorvastatin-ether-glucuronide -G1; atorvastatin-lactone; atorvastatin-lactone-ether-glucuronide / G3; (Bis-(P-Hydroxyphenyl)-Pyridyl-2-Methane; Bis-(P-Hydroxy-Phenyl)-Pyridyl-2-Methane Glucuronide; BILR 355; BILR M10; BILR M12; BILR M14; BILR M15; BILR M16; BILR M7.
Boundary reactions, extracellular space, both ways: Bosentan; Bosentan Glucuronide; Biotin; Butyrate; butanesulfonate; benzoate; Benzoic Acid Glucuronide; Benzamide; calcium(2+); S-carboxy ibuprofen; S-carboxy ibuprofen glucuronide; Cob(I)alamin; Cob(II)alamin; Carbamazepine; Carbamazepine Glucuronide; Cadmium; CD6168; CD6168 Glucuronide; cellobiose; L-cysteinylglycine; Chloramphenicol; Chloramphenicol 3-Glucuronide; Choline; Cholate; Citrate; Chloride; Celecoxib; Carboxycelecoxib; Carboxycelecoxib Glucuronide; Celecoxib Glucuronide; Clopidogrel Carboxylic Acid; Clopidogrel Acyl-Beta-D-Glucuronide; Carbon dioxide; Co2+; L-Carnitine; cerivastatin-M1; cerivastatin-M23; cytosine; crotonobetaine; Cu2+; cerivastatin-M1-glucuronide; cerivastatin-M23-glucuronide; Cytidine; Clonazepam; Deaminated Amiodarone (M5); Deaminated Amiodarone Glucuronide (M14); 2-deoxyadenosine; Diclofenac; Diclofenac Acyl Glucuronide; deoxycholic acid; Deoxycytidine; Di-N-Desethylamiodarone (DDEA); Di-N-Desethylamiodarone Glucuronide Conjugate (DDEA_Glc); Desmethylastemizole; Desmethylastemozole Glucuronide; Gemcitabine; 2,2-Difluorodeoxyuridine; glycochenodeoxycholate; Deoxyguanosine; 5,6-Dihydro-5-fluorouracil; Digoxin; Digoxin 16-Glucuronide; Deoxyinosine; Deleobuvir; Deleobuvir Glucuronide; Dimethylamine; Dimethyl sulfide; Dimethyl sulfoxide; 5-O-Desmethyl Donepezil; 6-O-Desmethyldonepezil; Donepezil Metabolite M11; Donepezil Metabolite M12; Donepezil Metabolite M13; Donepezil Metabolite M14; Donepezil Metabolite M9; Etravarine Dihydroxylated (M4, M5, M6); Etravarine Dihydroxylated Glucuronide; Dihydroxyvoriconazole; Dihydroxyvoriconazole Glucuronide; 2-deoxy-D-ribose; Deoxyuridine; Dextrorphan; Dextrorphan O-Glucuronide; Efavirenz; Efavirenz Glucuronide; Eltrombopag; Eltrombopag Glucuronide (M2); Eltrombopag M3 (Glucuronide Conjugate); Eltrombopag M4 (Glucuronide Conjugate); Estradiol c; 17beta-estradiol 3-glucosiduronic acid; Estriol c; 16-Glucuronide-estriol; Estrone cytosol; estrone 3-glucosiduronic acid; Ethanolamine; ethanesulfonate; Ethanol; Ezetimibe; Ezetimibe Glucuronide; formaldehyde; 5-Fluorocytosine; Fe2+; Fe3+; Ferrichrome; Folate; Formate; D-Fructose; D-Fructuronate; L-Fucose 1-phosphate; Fumarate; fluvastatin; fluvstatin-glucuronide; des-isopropyl-dihydro-fluvastatin-tetranor; des-isopropyl-dihydro-fluvastatin-tetranor-glucuronide; D-Glucose 6-phosphate; D-Galactose; D-Galactarate; D-Galactonate; galactitol; D-Galacturonate; D-Glucosamine; gamma-butyrobetaine; glycocholate; glucuronide-conjugate of 3-methoxy-acetaminophen; D-glucose; D-gluconate; D-glucarate(2-); D-glucuronate; L-glutamine; Galantamine; Galantamine Glucuronide; L-glutamate; Glycine; Glycyl-L-asparagine; Glycyl-L-aspartate; glycine betaine; Glycerol; Glycerol 3-phosphate; glycolate; Gly-Cys; Glycyl-L-glutamine; Glycyl-L-glutamate; Glycylleucine; Glycyl-L-methionine; Glycylphenylalanine; Glycylproline; Glycyl-L-tyrosine; Gemfibrozil; Gemfibrozil 1-O-Beta-Glucuronide.
Boundary reactions, extracellular space, both ways: Gemfibrozil M1 (4-Ring Hydroxylated Metabolite); Gemfibrozil M2 (Benzyl Alcohol Metabolite); Gemfibrozil M3 (Benzoic Acid Metabolite); M3 Glucuronide; M2 Glucuronide; M1 Glucuronide; Guanosine; glucuronide-thiomethyl-acetaminophen conjugate; proton; Hydrogen; Water; Hexadecanoate (n-C16:0); hexanesulfonate; Hg2+; L-histidine; Hesperetin; Hesperetin 3,7-Diglucuronide; Hesperetin 3-O-Glucuronide (Aglycone Of Hesperidin); Hesperetin 3-O-Sulfate; Hesperetin 3-O-Glucuronide 7-Sulfate; Hesperetin 7-O-Glucuronide (Aglycone Of Hesperidin); Hesperetin 7-O-Sulfate; Hesperetin 7-O-Glucuronide 3-Sulfate; Hypoxanthine; ibuprofen-S; ibuprofen acyl glucuronide; L-Idonate; L-isoleucine; Indomethacin; Indomethacin Glucuronide; indole-3-acetate; Indole; Inosine; Indinavir; Indanyl Glucuronide M1; Isethionic acid; Isoniazid; Isosorbide 5-Mononitrate; Isosorbide 5-Mononitrate 2-Beta-D-Glucuronide; potassium; Ketoprofen (2-(3-Benzoylphenyl)Propionic Acid); Ketoprofen Glucuronide; D-lactate; L-lactate; Lactulose; Lactose; L-leucine; Losartan-E3174/ losartan-M6; Losartan; Losartan-N1-glucuronide; Losartan-M4 (glucuronide derivative); Losartan-N2-glucuronide / Losartan-M7; L-lysine; L-malate; Maltose; Maltohexaose; maltotriose; D-Mannose; D-Mannose 6-phosphate; mannotriose (beta-1,4); Midazolam; Midazolam Glucuronide; Midazolam-Glucuronide; methanol; D-Methionine; L-methionine; L-methionyl-L-alanine; L-methionine-R-sulfoxide; L-Methionine Sulfoxide; magnesium; Misonidazole; Misonidazole Glucuronide; Mn2+; D-Mannitol; 3-(n-Morpholino)Propanesulfonic Acid; Menaquinone 7; Menaquinone 8; Morphine; Morphine 3-Glucuronide; Morphine 6-Glucuronide; methanesulfonate; Metronidazole; Metronidazole Beta-D-Glucuronide; Sodium; Nicotinate; Nicotinamide; Nitrosochloramphenicol; Ammonium; NMN; Nitrite; Nitrate; Nisoldipine (M5); Nisoldipine (M5) Glucuronide; Norverapamil; Norverapamil Glucuronide; Nitrazepam, Benzalin, Neozepam; O2; octadecanoate (n-C18:0); O-Desmethylepigalantamine; O-Desmethylepigalantamine Glucuronide; O-Desmethylgalantamine; O-Desmethylgalantamine Glucuronide; Etravarine Monohydroxylated (M1, M2, M3); Etravarine Monohydroxylated Glucuronide (M7); P-Hydroxyphenobarbital; Phenobarbital O-Glucuronide; Ornithine; oxalate(2-); phenylacetate; Lead; p-Cresol; L-phenylalanine; Protoheme; p-hydroxyphenylpropionic acid; 3-(3-Hydroxyphenyl)Propionate Glucuronide; Phenacetin Glucuronide; hydrogenphosphate; Pimelate; (R)-Pantothenate; Propionate; Diphosphate; Phenylpropanoate; L-proline; Probenecid; Probenecid Acyl Beta-D-Glucuronide; Prontosil; Prontosil Glucuronide; Propranolol; Propranolol Glucuronide; Paroxetine Mi; Paroxetine Mii; Paroxetine Mii Glucuronide; Paroxetine Mi Glucuronide; Putrescine; pitavastatin; pitavastatin-glucuronide; pravastatin; pravastatin glucuronide; Pyridoxamine; Pyridoxal; Pyridoxine; R406; Lactam N-Glucuronide Of R406; R529; Glucuronide R529; R788 (Fostamatinib); Regorafenib; regorafenib-N-ß-glucuronide; Repaglinide; Repaglinide Acyl-Beta-D-Glucuronide.
Boundary reactions, extracellular space, both ways: D-ribose; Riboflavin; L-Rhamnose; SKF 104557 (N-Despropyl Ropinirole); SKF 104557 Carbamyl Glucuronide; SKF 96990; SKF 96990 Glucuronide; Hydroxy Ropinirole; SKF 89124 Glucuronide; rosuvastatin; rosuvastatin-glucuronide; Salicin; Sb-611855 (Intermediate Of M3); Sb_Y (Intermediate Of M4); D-glucitol; SCH 488128; SCH 57871; SCH 57871 Glucuronide; selenate; selenite; D-serine; L-serine; Nw 1689 (N-Dealkylated Safinamide); Nw 1689 Acyl Glucuronide; Sulfathiazole; Sulfathiazole Glucuronide; Siroheme; simvastatin-acyl-glucuronide; 2-Sulfamoylacetylphenol; 2-Sulfamoylacetylphenol Glucuronide; simvastatin dihydroxy acid form; SN-38; SN38 glucuronide; sulfate; Spermidine; Sulfinpyrazone; Sulfinpyrazone Glucuronide; Sulfinpyrazone Sulfone; Sulfinpyrazone Sulfone Glucuronide; Sitagliptin; Sitagliptin M3 (Ether Glucuronide Conjugate Of A Hydroxylated Derivative); Sitagliptin M4 (N-Carbomyl Glucuronide Conjugate); Stachyose; Succinate; Sucrose; sulfoacetate; D-Tagaturonate; N-(2-Methyl-3-Chlorophenyl)-Anthranilic Acid; Taurine; taurocholate; taurochenodeoxycholate; Taurodeoxycholic acid; Troglitazone; Troglitazone Glucuronide; 5,6,7,8-Tetrahydrofolate; Thiamin; L-threonine; thiomethyl-sulphoxide-conjugate-acetaminophen; Thymidine; Tolfenamic Acid; Tolfenamic Acid 1A; Tolfenamic Acid 1B; Tolfenamic Acid 1X; Tolfenamic Acid 2; Tolfenamic Acid 2A; Tolfenamic Acid 3; Tolfenamic Acid 4; N-(2-Hydroxymethyl-3-Chlorophenyl)-Anthranilic Acid; N-(2-Hydroxymethyl-3-Chloro-4-Hydroxyphenyl)-Anthranilic Acid; N-(2-Formyl-3-Chlorophenyl) Anthranilic Acid; N-(2-Methyl-3- Chloro-4-Hydroxyphenyl)-Anthranilic Acid; Tolfenamic Acid M4A; N-(2-Methyl-3-Chloro-5-Hydroxyphenyl)-Anthranilic Acid; Tolfenamic Acid M5A; Tolfenamic Acid M5B; N-(2-Carboxy-3-Chlorophenyl)-Anthranilic Acid; N-(2-Methyl-3-Chloro-4-Metoxyphenyl)-Anthranilic Acid; Telmisartan; Telmisartan Glucuronide; trimethylamine; thiomethyl-conjugate-acetaminophen; Trimethylamine N-oxide; Tolcapone; Tolcapone N-Acetyl Amino Metabolite; Tolcapone N-Acetyl Amino Glucuronide; Tolcapone Amine Derivative; Tolcapone Amine Glucuronide; Tolcapone 3-Beta-D-Glucuronide; Tempol 1-O-Glucuronide And 4-O-Glucoside; Tempol 4-O-Glucoside; Tempol 4-O-Glucuronide; Tempol Hydroxylamine; Trehalose; L-tryptophan; thiomethyl-sulphoxide-acetaminophen-glucuronide; thiosulfate(2-); tetradecanoate (n-C14:0); L-tyrosine; uracil; Uridine; L-valine; Xanthine; xanthosine; aldehydo-D-xylose; Zinc.

Genes: WK5_RS01895, WK5_RS02585, WK5_RS19160, WK5_RS03780, WP_000072067.1, WK5_RS10390, WK5_RS21325, WP_000918828.1, WK5_RS06985, WK5_RS07250, WK5_RS03770, WK5_RS07165, WP_001295576.1, WK5_RS15905, WK5_RS19940, WK5_RS03765, WP_000059111.1, WK5_RS03250, WP_001281253.1, WK5_RS11310, WK5_RS16990, WK5_RS06515, WK5_RS05805, WK5_RS01095, WK5_RS17040, WK5_RS05755, WK5_RS21305, WK5_RS13475, WK5_RS17955, WK5_RS04115, WK5_RS05465, WK5_RS05830, WK5_RS05795, WK5_RS22120, WK5_RS14230, WK5_RS09525, WK5_RS02320, WK5_RS05825, WK5_RS05855, WK5_RS05850, WK5_RS06230, WK5_RS06990, WK5_RS06410, WK5_RS04120, WK5_RS05785, WK5_RS05770, WK5_RS14220, WK5_RS05760, WK5_RS05865, WK5_RS20865, WK5_RS05790, WK5_RS05815, WK5_RS05820, WK5_RS05810, WK5_RS06415, WK5_RS10445, WK5_RS14215, WK5_RS05875, WK5_RS05780, WK5_RS05800, WK5_RS08065, WK5_RS01505, WK5_RS21400, WK5_RS05870, WK5_RS05845, WK5_RS05655, WK5_RS05880, WK5_RS05840, WK5_RS14210, WK5_RS05775, WK5_RS05765, WK5_RS04480, WK5_RS01105, WK5_RS05835, WK5_RS04475, WK5_RS09060, WK5_RS22130, WK5_RS17790, WK5_RS19560, WK5_RS02580, WK5_RS20860, WK5_RS14225, WK5_RS19150, WK5_RS03760, WK5_RS05650, WK5_RS13525, WK5_RS09965, WK5_RS02325, WK5_RS05925, WP_000004421.1, WK5_RS11890, WK5_RS00815, WK5_RS14615, WK5_RS06225, WK5_RS05890, WK5_RS09540, WK5_RS01090, WK5_RS02315, WK5_RS02305, WK5_RS09730, WK5_RS06980, WP_000437380.1, WK5_RS02310, WK5_RS03755, WP_000239730.1, WK5_RS06495, WP_001031057.1, WK5_RS10860, WK5_RS05885, WK5_RS07035, WK5_RS09535

Subsystem: Exchange/demand reaction